One subsystem of Escherichia_27 (cgj-tang/MAMBO_MCMC_run), a genome-scale metabolic model of an organism or community that the file does not name: 13 reactions and 11 genes.
The model file names no subsystems; reactions are grouped by the subsystem or pathway that their identifiers have in BiGG, VMH, KEGG or MetaCyc, so a group may be only a fragment of its pathway.

- Homocysteine + 5-Methyltetrahydropteroyltri-L-glutamate <-> L-Methionine + Tetrahydropteroyltri-L-glutamate in the cytosol_0. 5-Methyltetrahydropteroyltri-L-glutamate:L-homocysteine (EC 2.1.1.14), encoded by kb|g.3210.peg.1412.
- Homocysteine + 5-Methyltetrahydrofolate <-> L-Methionine + Tetrahydrofolate in the cytosol_0. 5-Methyltetrahydrofolate:L-homocysteine S-methyltransferase (EC 2.1.1.13), encoded by kb|g.3210.peg.1376.
- H2O + ATP + L-Methionine -> Phosphate + PPi + S-Adenosyl-L-methionine in the cytosol_0. ATP:L-methione S-adenosyltransferase (EC 2.5.1.6), encoded by kb|g.3210.peg.3590.
- S-Adenosyl-L-methionine + H+ -> CO2 + S-Adenosylmethioninamine in the cytosol_0. S-Adenosyl-L-methionine carboxy-lyase (EC 4.1.1.50), encoded by kb|g.3210.peg.3656.
- Putrescine + S-Adenosylmethioninamine -> H+ + 5-Methylthioadenosine + Spermidine in the cytosol_0. S-Adenosylmethioninamine:putrescine 3-aminopropyltransferase (EC 2.5.1.16), encoded by kb|g.3210.peg.3806.
- H2O + 5-Methylthioadenosine <-> Adenine + 5-Methylthio-D-ribose in the cytosol_0. Methylthioadenosine methylthioribohydrolase (EC 3.2.2.16, 3.2.2.9), encoded by (kb|g.3210.peg.3385) and (kb|g.3210.peg.3385).
- H2O + S-Adenosyl-homocysteine <-> Adenine + S-Ribosylhomocysteine in the cytosol_0. S-Adenosyl-L-homocysteine homocysteinylribohydrolase (EC 3.2.2.9), encoded by (kb|g.3210.peg.3385) and (kb|g.3210.peg.3385).
- Succinyl-CoA + L-Homoserine -> CoA + O-Succinyl-L-homoserine in the cytosol_0. Succinyl-CoA:L-homoserine O-succinyltransferase (EC 2.3.1.46), encoded by kb|g.3210.peg.1323.
- H2O + O-Succinyl-L-homoserine -> NH3 + Succinate + H+ + 2-Oxobutyrate in the cytosol_0. O-Succinyl-L-homoserine succinate-lyase (adding cysteine) (EC 2.5.1.48, 4.3.1.-), encoded by kb|g.3210.peg.3979.
- Acetyl-CoA + L-Serine -> CoA + O-Acetyl-L-serine in the cytosol_0. serine O-acetyltransferase (EC 2.3.1.30), encoded by kb|g.3210.peg.2166.
- H2S + O-Acetyl-L-serine -> Acetate + H+ + L-Cysteine in the cytosol_0. O3-Acetyl-L-serine acetate-lyase (adding hydrogen sulfide) (EC 2.5.1.47, 2.5.1.65), encoded by kb|g.3210.peg.4215.
- L-Cysteine + O-Acetyl-L-homoserine <-> Acetate + Cystathionine in the cytosol_0. O-Acetyl-L-homoserine succinate-lyase (adding cysteine) (EC 2.5.1.48), encoded by kb|g.3210.peg.3979.
- H2O + L-Cysteine -> NH3 + Pyruvate + H2S in the cytosol_0. L-Cysteine L-homocysteine-lyase (deaminating) (EC 4.1.99.1, 4.4.1.1, 4.4.1.28), encoded by kb|g.3210.peg.3392.

Subsystem: Cysteine and methionine metabolism